Vitamin B2 metabolism in Streptococcus pneumoniae GA17570
Subsystem of AGORA2 Streptococcus pneumoniae GA17570, a genome-scale metabolic model of Streptococcus pneumoniae GA17570, version 2.01. It holds 11 reactions and 9 genes.

1. 3,4-Dihydroxy-2-butanone-4-phosphate synthase, EC 4.1.99.12
   D-ribulose 5-phosphate(2-) → 3,4-dihydroxy-2-butanone 4-phosphate + Formate + H+  (cytosol)
   Genes: 760791.3.177_6.peg

2. riboflavin synthase, EC 2.5.1.9
   4-(1-D-Ribitylamino)-5-aminouracil + 3,4-dihydroxy-2-butanone 4-phosphate → 6,7-Dimethyl-8-(1-D-ribityl)lumazine + 2 H2O + phosphate  (cytosol)
   Genes: 760791.3.176_8.peg

3. riboflavin synthase, EC 2.5.1.9
   2 6,7-Dimethyl-8-(1-D-ribityl)lumazine → 4-(1-D-Ribitylamino)-5-aminouracil + Riboflavin  (cytosol)
   Genes: 760791.3.178_10.peg

4. Riboflavin Kinase, EC 2.7.1.26
   ATP + Riboflavin → ADP + FMN + H+  (cytosol)
   Genes: 760791.3.1116_17_19.peg

5. FMN Adenylyltransferase, EC 2.7.7.2
   ATP + FMN + H+ → FAD + Diphosphate  (cytosol)
   Genes: 760791.3.1116_17_19.peg

6. diaminohydroxyphosphoribosylaminopryrimidine deaminase (25drapp), EC 3.5.4.26
   2,5-Diamino-6-(ribosylamino)-4-(3H)-pyrimidinone 5-phosphate + H2O + H+ → 5-Amino-6-(5-phosphoribosylamino)uracil + Ammonium  (cytosol)
   Genes: 760791.3.179_2_5.peg

7. 5-amino-6-(5-phosphoribosylamino)uracil reductase, EC 1.1.1.193
   5-Amino-6-(5-phosphoribosylamino)uracil + H+ + NADPH → 5-Amino-6-(5-phosphoribitylamino)uracil + NADP+  (cytosol)
   Genes: 760791.3.179_2_5.peg

8. Ferroxidase, EC 1.16.3.1
   4 Fe2+ + 4 H+ + O2 → 4 Fe3+ + 2 H2O  (cytosol)
   Genes: SPAR50_RS10905

9. GTP cyclohydrolase II, EC 3.5.4.25
   GTP + 3 H2O → 2,5-Diamino-6-hydroxy-4-(5-phosphoribosylamino)-pyrimidine + Formate + 2 H+ + Diphosphate  (cytosol)
   Genes: 760791.3.177_6.peg

10. diaminohydroxyphosphoribosylaminopyrimidine deaminase, EC 3.5.4.26
   2,5-Diamino-6-hydroxy-4-(5-phosphoribosylamino)-pyrimidine + H2O + H+ → 5-Amino-6-(5-phosphoribosylamino)uracil + Ammonium  (cytosol)
   Genes: SPAR50_RS04345 and SPAR50_RS04345

11. GTP diphosphokinase, EC 2.7.6.5
   ATP + GTP → AMP + Guanosine 3-diphosphate 5-triphosphate + H+  (cytosol)
   Genes: SPAR50_RS11170 or SPAR50_RS08645

Genes: 760791.3.179_2_5.peg, 760791.3.177_6.peg, SPAR50_RS04345, SPAR50_RS10905, 760791.3.1116_17_19.peg, SPAR50_RS11170, SPAR50_RS08645, 760791.3.176_8.peg, 760791.3.178_10.peg